AGORA2 Streptococcus gallolyticus subsp gallolyticus ATCC 43143: Plant polysaccharide degradation
Organism: Streptococcus gallolyticus subsp gallolyticus ATCC 43143
4 reactions and 6 genes.

reaction | equation | compartment | EC | gene rule | PMID
a-galactosidase (stachyose) | H2O + Stachyose ⇌ D-Galactose + Raffinose | cytosol | 3.2.1.22 | g.3836.peg.1247 or g.3836.peg.1629 or g.3836.peg.1981 or g.3836.peg.1080 | -
Raffinose galactohydrolase | H2O + Raffinose → D-Galactose + Sucrose | cytosol | 3.2.1.22 | g.3836.peg.1080 or g.3836.peg.1981 or g.3836.peg.1629 or g.3836.peg.1247 | -
raffinose hydrolyzing enzyme | H2O + Raffinose → D-Fructose + Melibiose | cytosol | 3.2.1.26 | g.3836.peg.638 or g.3836.peg.27 | -
a-galactosidase (melibiose) | H2O + Melibiose → D-Galactose + D-glucose | cytosol | 3.2.1.22 | g.3836.peg.1981 or g.3836.peg.1080 or g.3836.peg.1247 or g.3836.peg.1629 | -

Genes: g.3836.peg.1981, g.3836.peg.1080, g.3836.peg.1247, g.3836.peg.1629, g.3836.peg.638, g.3836.peg.27